GCA_900475675.1 (dienerlab/2026_strain_course): PWY-8184
Organism: an organism or community that the file does not name
3 reactions and 1 gene.

1. L-Leucine:2-oxoglutarate aminotransferase (rxn00806_c0), EC 2.6.1.42
   2-Oxoglutarate + L-Leucine ⇌ L-Glutamate + 4MOP  (cytosol)
   Genes: LS483403_1_696

2. L-Valine:2-oxoglutarate aminotransferase (rxn00903_c0), EC 2.6.1.42
   2-Oxoglutarate + L-Valine ⇌ L-Glutamate + 3-Methyl-2-oxobutanoate  (cytosol)
   Genes: LS483403_1_696

3. L-Isoleucine:2-oxoglutarate aminotransferase (rxn01575_c0), EC 2.6.1.42
   2-Oxoglutarate + L-Isoleucine ⇌ L-Glutamate + 3MOP  (cytosol)
   Genes: LS483403_1_696